Rhizobium_leguminosarum_2A1_SEED_model (elenagasl/regolith-fertilization-models): Thiamine metabolism
Organism: Rhizobium leguminosarum
7 reactions and 10 genes.
The model file names no subsystems; reactions are grouped by the subsystem or pathway that their identifiers have in BiGG, VMH, KEGG or MetaCyc, so a group may be only a fragment of its pathway.

1. ATP:4-amino-5-hydroxymethyl-2-methylpyrimidine 5-phosphotransferase, EC 2.7.1.49
   ATP + Toxopyrimidine <=> ADP + H+ + 4-Amino-5-phosphomethyl-2-methylpyrimidine  (cytosol_0)
   Genes: fig|384.1066.peg.345

2. ATP:4-amino-2-methyl-5-phosphomethylpyrimidine phosphotransferase, EC 2.7.4.7
   ATP + H+ + 4-Amino-5-phosphomethyl-2-methylpyrimidine <=> ADP + 4-Amino-2-methyl-5-diphosphomethylpyrimidine  (cytosol_0)
   Genes: fig|384.1066.peg.345

3. 2 methyl 4 amino 5 hydroxymethylpyrimidine diphosphate 4 methyl 5 2 phosphoethyl thiazole 2 methyl 4 aminopyridine 5 methenyltransferase, EC 2.5.1.3
   4-Methyl-5--2-phosphoethyl-thiazole + 4-Amino-2-methyl-5-diphosphomethylpyrimidine <=> PPi + Thiamine phosphate  (cytosol_0)
   Genes: fig|384.1066.peg.6734 or fig|384.1066.peg.7158 or fig|384.1066.peg.344

4. glycine oxidase, EC 1.4.3.19
   Glycine => 3 H+ + Iminoglycine  (cytosol_0)
   Genes: fig|384.1066.peg.5451 or fig|384.1066.peg.6731 or fig|384.1066.peg.7155

5. ATP thiamine diphosphotransferase, EC 2.7.6.2
   ATP + Thiamin <=> AMP + TPP + H+  (cytosol_0)
   Genes: fig|384.1066.peg.1174

6. 1-Deoxy-D-xylulose-5-phosphate pyruvate-lyase (carboxylating), EC 2.2.1.7
   Pyruvate + H+ + Glyceraldehyde3-phosphate => CO2 + 1-deoxy-D-xylulose5-phosphate  (cytosol_0)
   Genes: fig|384.1066.peg.2441

7. ATP:4-methyl-5-(2-hydroxyethyl)-thiazole 2-phosphotransferase, EC 2.7.1.50
   ATP + 4-Methyl-5--2-hydroxyethyl-thiazole <=> ADP + H+ + 4-Methyl-5--2-phosphoethyl-thiazole  (cytosol_0)
   Genes: fig|384.1066.peg.343

Genes: fig|384.1066.peg.6734, fig|384.1066.peg.7158, fig|384.1066.peg.344, fig|384.1066.peg.345, fig|384.1066.peg.5451, fig|384.1066.peg.6731, fig|384.1066.peg.7155, fig|384.1066.peg.1174, fig|384.1066.peg.2441, fig|384.1066.peg.343